2_gapfilling_blastp (AuReMe/MeneVal): vanchrobactin biosynthesis
Organism: an organism or community that the file does not name
4 reactions and 5 genes.

1. Enterobactin synthetase component E
   ATP + 2,3-dihydroxybenzoate + H+ → (2,3-dihydroxybenzoyl)adenylate + diphosphate  (cytosol)
   Genes: (c0681) or (c0673) or (c0668) or (c0682) or (c2433)

2. RXN-19446
   an aryl-carrier protein + (2,3-dihydroxybenzoyl)adenylate → AMP + H+ + a 2,3-dihydroxybenzoyl-[aryl-carrier protein]  (cytosol)
   Genes: c0681

3. Enterobactin synthetase component E
   L-serine + ATP + H+ → (L-seryl)adenylate + diphosphate  (cytosol)
   Genes: (c0681) or (c0673) or (c0668) or (c0682) or (c2433)

4. RXN-16905
   a holo-[L-seryl-carrier protein] + (L-seryl)adenylate → an L-seryl-[L-seryl-carrier protein] + AMP + H+  (cytosol)
   Genes: c0673

Genes: c0681, c0673, c0668, c0682, c2433